One subsystem of 259315.0 (lanl/friendlyNets), a genome-scale metabolic model of uncultured Faecalibacterium sp.: 12 reactions and 19 genes.
The model file names no subsystems; reactions are grouped by the subsystem or pathway that their identifiers have in BiGG, VMH, KEGG or MetaCyc, so a group may be only a fragment of its pathway.

- H2O + 2 ATP + CO2 + NH3 → Carbamoylphosphate + 2 ADP + Phosphate + 3 H+ in the cytosol. Carbon-dioxide:ammonia ligase (ADP-forming,carbamate-phosphorylating) (EC 6.3.4.16, 6.3.4.16-), encoded by SCH10978.1.
- L-Glutamine + H2O + ATP + L-Aspartate → L-Asparagine + PPi + AMP + L-Glutamate + 2 H+ in the cytosol. L-aspartate:L-glutamine amido-ligase (AMP-forming) (EC 6.3.5.4), encoded by SCH35071.1.
- L-Glutamine + D-fructose-6-phosphate ⇌ L-Glutamate + D-Glucosamine phosphate in the cytosol. L-glutamine:D-fructose-6-phosphate isomerase (deaminating) (EC 2.6.1.16), encoded by SCH93811.1.
- ATP + NH3 + L-Glutamate → ADP + Phosphate + L-Glutamine + H+ in the cytosol. L-Glutamate:ammonia ligase (ADP-forming) (EC 6.3.1.2), encoded by SCH11065.1 or SCH11037.1.
- H2O + L-Glutamine → NH3 + L-Glutamate in the cytosol. L-Glutamine amidohydrolase (EC 3.5.1.2, 3.5.1.38, 6.3.5.4), encoded by SCH70588.1 or SCH70619.1 or SCH44011.1.
- H2O + NADP + L-Glutamate ⇌ NADPH + NH3 + 2-Oxoglutarate + H+ in the cytosol. L-Glutamate:NADP+ oxidoreductase (deaminating) (EC 1.4.1.3, 1.4.1.4), encoded by SCH75399.1 or SCH04193.1 or SCH75445.1 or SCH75480.1.
- 2-Oxoglutarate + L-Aspartate ⇌ L-Glutamate + Oxaloacetate in the cytosol. L-Aspartate:2-oxoglutarate aminotransferase (EC 2.6.1.1), encoded by SCH48076.1 or SCH06401.1 or SCH26252.1 or SCH06401.1.
- NADP + 2 L-Glutamate ⇌ NADPH + 2-Oxoglutarate + L-Glutamine + H+ in the cytosol. L-Glutamate:NADP+ oxidoreductase (transaminating) (EC 1.4.1.13), encoded by SCH75480.1 and (SCH04193.1 or SCH75445.1).
- H2O + L-Asparagine → NH3 + L-Aspartate in the cytosol. L-Asparagine amidohydrolase (EC 3.5.1.1, 3.5.1.38), encoded by SCH86255.1.
- ATP + NH3 + L-Aspartate → PPi + AMP + 2 H+ + L-Asparagine in the cytosol. L-Aspartate:ammonia ligase (AMP-forming) (EC 6.3.1.1, 6.3.5.4), encoded by SCH21229.1.
- Citrulline + ATP + L-Aspartate → PPi + AMP + 2 H+ + L-Argininosuccinate in the cytosol. L-Citrulline:L-aspartate ligase (AMP-forming) (EC 6.3.4.5), encoded by SCH51433.1.
- L-Argininosuccinate ⇌ L-Arginine + Fumarate in the cytosol. 2-(Nomega-L-arginino)succinate arginine-lyase (fumarate-forming) (EC 4.3.2.1), encoded by SCH51402.1.

Subsystem: Alanine, aspartate and glutamate metabolism